Iron uptake and metabolism in an organism or community that the file does not name
Subsystem of 598 (SBRG/Pseudomonas_putida_GEMs), a genome-scale metabolic model of an organism or community that the file does not name. It holds 36 reactions and 27 genes.
The model file names no subsystems; reactions are grouped by the subsystem or pathway that their identifiers have in BiGG, VMH, KEGG or MetaCyc, so a group may be only a fragment of its pathway.

1. L Aspartate 3 hydroxylase
   2-Oxoglutarate + L-Aspartate + O2 -> Erythro 3 HydroxyL aspartate + CO2 + Succinate  (cytosol)
   Genes: PP_4222

2. ferribactin synthase P putida specific
   L-2,4-Diaminobutanoate + Erythro 3 HydroxyL aspartate + L-Aspartate + Glycine + N5 hydroxyL ornithine + Ornithine + L-Serine -> Ferribactin Pputida KT2440 specific + 6 H2O  (cytosol)
   Genes: PP_4219 and PP_4243 and PP_4221 and PP_4220

3. carboxymycobactin transport via ABC system periplasm
   ATP [cytosol] + Iron(III) chelated carboxymycobactin T (R=8 carbon, final carbon is carboxyl group) [compartment p] + H2O [cytosol] -> ADP [cytosol] + Iron(III) chelated carboxymycobactin T (R=8 carbon, final carbon is carboxyl group) [cytosol] + H+ [cytosol] + Phosphate [cytosol]
   Genes: PP_2417 and PP_2416 and PP_2418

4. carboxymycobactin reductase fadh
   FADH2 + 2 Iron(III) chelated carboxymycobactin T (R=8 carbon, final carbon is carboxyl group) -> 2 Carboxymycobactin T (R=8 carbon, final carbon is carboxyl group) + FAD + 2 Fe2+ + 2 H+  (cytosol)

5. carboxymycobactin secretion to periplasm
   Carboxymycobactin T (R=8 carbon, final carbon is carboxyl group) [cytosol] + H+ [compartment p] -> Carboxymycobactin T (R=8 carbon, final carbon is carboxyl group) [compartment p] + H+ [cytosol]

6. carboxymycobactin secretion to extracellular
   Carboxymycobactin T (R=8 carbon, final carbon is carboxyl group) [compartment p] + H+ [compartment p] -> Carboxymycobactin T (R=8 carbon, final carbon is carboxyl group) [extracellular space] + H+ [cytosol]

7. carboxymycobactin Fe loading reaction spontaneous
   Carboxymycobactin T (R=8 carbon, final carbon is carboxyl group) + Iron (Fe3+) -> Iron(III) chelated carboxymycobactin T (R=8 carbon, final carbon is carboxyl group)  (extracellular space)
   Genes: PP_s0001

8. carboxymycobactin reductase fmn
   2 Iron(III) chelated carboxymycobactin T (R=8 carbon, final carbon is carboxyl group) + Reduced FMN -> 2 Carboxymycobactin T (R=8 carbon, final carbon is carboxyl group) + 2 Fe2+ + FMN + 2 H+  (cytosol)

9. iron transport from ferric dicitrate via ABC system periplasm
   ATP [cytosol] + Fe(III)dicitrate [compartment p] + H2O [cytosol] -> ADP [cytosol] + Fe(III)dicitrate [cytosol] + H+ [cytosol] + Phosphate [cytosol]
   Genes: PP_2417 and PP_2416 and PP_2418

10. Ferric dicitrate chelation
   2 Citrate + Iron (Fe3+) <-> Fe(III)dicitrate  (cytosol)
   Genes: PP_s0001

11. Ferric dicitrate reductase frxr 42
   Ferredoxin (reduced form 4:2) + 2 Fe(III)dicitrate -> 4 Citrate + Ferredoxin (oxidized form 4:2) + 2 Fe2+  (cytosol)
   Genes: PP_1638

12. ferredoxin oxidoreductase
   Ferredoxin (reduced form 4:2) + H+ + NADP+ <-> Ferredoxin (oxidized form 4:2) + NADPH  (cytosol)
   Genes: (PP_1625 and PP_1638) or (PP_1625 and PP_4646)

13. ferredoxin oxidoreductase
   Ferredoxin (reduced form 4:2) + H+ + NAD+ <-> Ferredoxin (oxidized form 4:2) + NADH  (cytosol)
   Genes: PP_1625 and PP_4646

14. Ferric dicitrate reductase frxr 22
   Ferredoxin oxided form 2Fe 2S + Fe(III)dicitrate -> 2 Citrate + Ferredoxin oxided form 2Fe 2S + Fe2+  (cytosol)
   Genes: PP_0847 and PP_4646

15. ferredoxin oxidoreductase
   2 Ferredoxin oxided form 2Fe 2S + H+ + NADP+ <-> 2 Ferredoxin oxided form 2Fe 2S + NADPH  (cytosol)
   Genes: PP_0847 and PP_4646

16. ferredoxin oxidoreductase
   2 Ferredoxin oxided form 2Fe 2S + H+ + NAD+ <-> 2 Ferredoxin oxided form 2Fe 2S + NADH  (cytosol)
   Genes: PP_0847 and PP_4646

17. Ferric dicitrate reductase fmn
   2 Fe(III)dicitrate + Reduced FMN -> 4 Citrate + 2 Fe2+ + FMN + 2 H+  (cytosol)
   Genes: PP_1638 or PP_4646

18. Ferric dicitrate reductase flxr
   Fe(III)dicitrate + Flavodoxin reduced -> 2 Citrate + Fe2+ + Flavodoxin semi oxidized  (cytosol)
   Genes: PP_1638 and PP_4628

19. flavodoxin reductase NADPH
   2 Flavodoxin semi oxidized + NADPH -> 2 Flavodoxin reduced + H+ + NADP+  (cytosol)
   Genes: PP_1638 and PP_4628
   MetaNetX MNXR99599

20. mycobactin transport via ABC system periplasm
   ATP [cytosol] + Iron III chelated mycobactin T [compartment p] + H2O [cytosol] -> ADP [cytosol] + Iron III chelated mycobactin T [cytosol] + H+ [cytosol] + Phosphate [cytosol]
   Genes: PP_2417 and PP_2416 and PP_2418

21. mycobactin reductase fadh
   FADH2 + 2 Iron III chelated mycobactin T -> FAD + 2 Fe2+ + 2 H+ + 2 Mycobactin T  (cytosol)

22. mycobactin secretion to periplasm
   H+ [compartment p] + Mycobactin T [cytosol] -> H+ [cytosol] + Mycobactin T [compartment p]

23. mycobactin secretion to extracellular
   H+ [compartment p] + Mycobactin T [compartment p] -> H+ [cytosol] + Mycobactin T [extracellular space]

24. mycobactin Fe loading reaction spontaneous
   Iron (Fe3+) + Mycobactin T -> Iron III chelated mycobactin T  (extracellular space)
   Genes: PP_s0001

25. mycobactin reductase fmn
   2 Iron III chelated mycobactin T + Reduced FMN -> 2 Fe2+ + FMN + 2 H+ + 2 Mycobactin T  (cytosol)

26. L ornithine 5 monooxygenase
   NADH + O2 + Ornithine -> H2O + N5 hydroxyL ornithine + NAD+  (cytosol)
   Genes: pvdA [PP_3796]

27. Pyoverdine maduration I
   Ferribactin Pputida KT2440 specific -> Pyoverdine precursor I  (compartment p)
   Genes: PP_4214 and PP_4215 and PP_4212

28. Pyoverdine maduration 2
   Pyoverdine precursor I -> Pyoverdine P putida specific  (compartment p)
   Genes: PP_4213

29. Ferrypyoverdine dissociation reduction Pputida specific
   2 Ferrypyoverdine P putida KT2440 specific + Reduced pyrroloquinoline-quinone <-> 2 Fe2+ + 2 H+ + Pyrroloquinoline-quinone + 2 Pyoverdine P putida specific  (compartment p)

30. Ferrypyoverdine dissociation reduction
   Ferrypyoverdine <-> Fe2+ + Pyoverdine  (compartment p)

31. Pyoverdine export system
   ATP [cytosol] + H2O [cytosol] + Pyoverdine [compartment p] -> ADP [cytosol] + H+ [cytosol] + Phosphate [cytosol] + Pyoverdine [extracellular space]
   Genes: PP_4211 and PP_4209 and PP_4210

32. Ferripyoverdine complex formation
   Iron (Fe3+) + Pyoverdine <-> Ferrypyoverdine  (extracellular space)
   Genes: PP_s0001

33. Ferrypioverdine no specific Ton dependent transport
   Ferrypyoverdine [extracellular space] + H+ [compartment p] -> Ferrypyoverdine [compartment p] + H+ [cytosol]
   Genes: (PP_0669 and PP_5306 and PP_5307 and PP_5308) or (PP_0535 and PP_5306 and PP_5307 and PP_5308)

34. Pyoverdine export system
   ATP [cytosol] + H2O [cytosol] + Pyoverdine P putida specific [compartment p] -> ADP [cytosol] + H+ [cytosol] + Phosphate [cytosol] + Pyoverdine P putida specific [extracellular space]
   Genes: PP_4211 and PP_4209 and PP_4210

35. Ferripyoverdine complex formation P putida KT2440 specific
   Iron (Fe3+) + Pyoverdine P putida specific <-> Ferrypyoverdine P putida KT2440 specific  (extracellular space)
   Genes: PP_s0001

36. Ferrypioverdine Pputida specific Ton dependent transport
   Ferrypyoverdine P putida KT2440 specific [extracellular space] + H+ [compartment p] -> Ferrypyoverdine P putida KT2440 specific [compartment p] + H+ [cytosol]
   Genes: (PP_0669 and PP_5306 and PP_5307 and PP_5308) or (PP_0535 and PP_5306 and PP_5307 and PP_5308)